Blautia obeum ATCC 29174 (cgj-tang/MAMBO_MCMC_run): Glutamate metabolism
Organism: Blautia obeum ATCC 29174
5 reactions and 14 genes.
The model file names no subsystems; reactions are grouped by the subsystem or pathway that their identifiers have in BiGG, VMH, KEGG or MetaCyc, so a group may be only a fragment of its pathway.

- ATP + L-glutamate(1-) + Ammonium -> ADP + L-glutamine + proton + hydrogenphosphate in the cytosol. glutamine synthetase (EC 6.3.1.2), encoded by g.1354.peg.1828 or g.1354.peg.855 or g.1354.peg.1440.
- L-glutamine + Water -> L-glutamate(1-) + Ammonium in the cytosol. glutaminase (EC 3.5.1.2), encoded by g.1354.peg.329.
- L-glutamate(1-) + proton -> 4-Aminobutanoate + carbon dioxide in the cytosol. Glutamate Decarboxylase (EC 4.1.1.15), encoded by g.1354.peg.775 or g.1354.peg.228 or g.1354.peg.29.
- L-glutamate(1-) + Water + Nicotinamide adenine dinucleotide phosphate <-> 2-Oxoglutarate + proton + Nicotinamide adenine dinucleotide phosphate - reduced + Ammonium in the cytosol. glutamate dehydrogenase (NADP) (EC 1.4.1.4), encoded by g.1354.peg.2576.
- 2 L-glutamate(1-) + Nicotinamide adenine dinucleotide phosphate <-> 2-Oxoglutarate + L-glutamine + proton + Nicotinamide adenine dinucleotide phosphate - reduced in the cytosol. L-Glutamate:NADP+ oxidoreductase (transaminating) (EC 1.4.1.13), encoded by (g.1354.peg.3459 or g.1354.peg.3440 or g.1354.peg.1250) and (g.1354.peg.2549 or g.1354.peg.1855 or g.1354.peg.2474).

Genes: g.1354.peg.1828, g.1354.peg.855, g.1354.peg.1440, g.1354.peg.775, g.1354.peg.228, g.1354.peg.29, g.1354.peg.2576, g.1354.peg.329, g.1354.peg.3459, g.1354.peg.3440, g.1354.peg.1250, g.1354.peg.2549, g.1354.peg.1855, g.1354.peg.2474